Bacteroides sp. 1_1_6 (cgj-tang/MAMBO_MCMC_run): Membrane Lipid Metabolism
Organism: Bacteroides sp.
4 reactions and 8 genes.
The model file names no subsystems; reactions are grouped by the subsystem or pathway that their identifiers have in BiGG, VMH, KEGG or MetaCyc, so a group may be only a fragment of its pathway.

1. acetyl-CoA carboxylase (ACCOAC), EC 6.4.1.2
   Acetyl-CoA + ATP + Bicarbonate -> ADP + H+ + Malonyl-CoA + phosphate  (cytosol)
   Genes: 0000000.0.peg.273 [g22] or 0000000.0.peg.3069 [g23] or 0000000.0.peg.4490 [g24]

2. Malonyl-CoA-ACP transacylase (MCOATA), EC 2.3.1.85
   acyl carrier protein + Malonyl-CoA <-> CoA + Malonyl-[acyl-carrier protein]  (cytosol)
   Genes: 0000000.0.peg.676 [g5]

3. beta-ketoacyl-ACP synthase (KAS14), EC 2.3.1.41
   Acetyl-ACP + H+ + Malonyl-[acyl-carrier protein] -> acyl carrier protein + Acetoacetyl-ACP + CO2  (cytosol)
   Genes: (0000000.0.peg.1733 [g13] and 0000000.0.peg.3908 [g14]) or (0000000.0.peg.1733 [g13] and 0000000.0.peg.5021 [g15]) or (0000000.0.peg.1733 [g13] and 0000000.0.peg.5165 [g16])

4. Acetyl-CoA ACP transacylase (ACOATA), EC 2.3.1.38
   acyl carrier protein + Acetyl-CoA <-> Acetyl-ACP + CoA  (cytosol)
   Genes: (0000000.0.peg.1733 [g13] and 0000000.0.peg.3908 [g14]) or (0000000.0.peg.1733 [g13] and 0000000.0.peg.5021 [g15]) or (0000000.0.peg.1733 [g13] and 0000000.0.peg.5165 [g16])